One subsystem of SRR9220281.asm1 (Gibbons-Lab/2021_microbiome_course_data), a genome-scale metabolic model of an organism or community that the file does not name: 4 reactions and 3 genes.
The model file names no subsystems; reactions are grouped by the subsystem or pathway that their identifiers have in BiGG, VMH, KEGG or MetaCyc, so a group may be only a fragment of its pathway.

1. Deamino-NAD+ nucleotidohydrolase, EC 3.6.1.22, 3.6.1.9
   Deamino-NAD+ + H2O -> AMP + 2 H+ + Nicotinate D-ribonucleotide  (cytosol)
   Genes: k141_15_112

2. Nicotinate-mononucleotide adenylyltransferase, EC 6.3.5.1
   ATP + Deamino-NAD+ + L-Glutamine + H2O -> AMP + L-Glutamate + H+ + NAD+ + Diphosphate  (cytosol)
   Genes: k141_16_52

3. Purine nucleoside phosphorylase, EC 2.4.2.1
   Phosphate + N Ribosylnicotinamide <-> H+ + Nicotinamide + Alpha-D-Ribose 1-phosphate  (cytosol)
   Genes: k141_1_61

4. Nucleotide phosphatase, EC 2.4.2.1
   H+ + Nicotinate + Alpha-D-Ribose 1-phosphate -> Nicotinate D-ribonucleoside + Phosphate  (cytosol)
   Genes: k141_1_61

Genes: k141_15_112, k141_16_52, k141_1_61

Subsystem: NAD Metabolism